De Novo Triacylglycerol Biosynthesis TG(20:1(11Z)/14:1(9Z)/18:2(9Z,12Z)) (SMP0155361)

Organism: Bos taurus
Category: Metabolite Pathway / Metabolic
Propagated by homology from SMP0022681

Reactions among these elements:
1. Dihydroxyacetone phosphate + NADH => Glycerol 3-phosphate + NAD; enzyme: Glycerol-3-phosphate dehydrogenase [NAD(+)], cytoplasmic (GPD1)
2. Gondoyl-CoA + Glycerol 3-phosphate => Coenzyme A + LysoPA(20:1(11Z)/0:0); enzyme: Glycerol-3-phosphate acyltransferase (GNPAT)
3. LysoPA(20:1(11Z)/0:0) + Myristoleoyl-CoA => Coenzyme A + PA(20:1(11Z)/14:1(9Z)); enzyme: 1-Acyl-sn-glycerol-3-phosphate acyltransferase
4. PA(20:1(11Z)/14:1(9Z)) + Water => DG(20:1(11Z)/14:1(9Z)/0:0) + Phosphate; enzyme: Phosphatidate phosphatase
5. DG(20:1(11Z)/14:1(9Z)/0:0) + Linoleoyl-CoA => TG(20:1(11Z)/14:1(9Z)/18:2(9Z,12Z)) + Coenzyme A; enzyme: Diacylglycerol O-acyltransferase

Proteins:
Glycerol-3-phosphate dehydrogenase [NAD(+)], cytoplasmic (GPD1, Q5EA88)

Metabolites:
Coenzyme A; DG(20:1(11Z)/14:1(9Z)/0:0); Dihydroxyacetone phosphate; Glycerol 3-phosphate; Gondoyl-CoA; Hydrogen Ion; Linoleoyl-CoA; LysoPA(20:1(11Z)/0:0); Myristoleoyl-CoA; NAD; NADH; PA(20:1(11Z)/14:1(9Z)); Phosphate; TG(20:1(11Z)/14:1(9Z)/18:2(9Z,12Z)); Water

Summary:
A triglyceride (TG, triacylglycerol, TAG, or triacylglyceride) is an ester derived from glycerol and three fatty acids. Triglycerides are the main constituents of body fat in humans and other animals, as well as vegetable fat. They are also present in the blood to enable the bidirectional transference of adipose fat and blood glucose from the liver, and are a major component of human skin oils. (Wikipedia) De novo biosynthesis of triglycerides is also known as the phosphatidic acid pathway, and it is mainly associated with the liver and adipose tissue. All membrane-localized enzymes are coloured dark green in the image. First, dihydroxyacetone phosphate (or glycerone phosphate) from glycolysis is used by the cytosolic enzyme glycerol-3-phosphate dehydrogenase [NAD(+)] to synthesize sn-glycerol 3-phosphate. Second, the mitochondrial outer membrane enzyme glycerol-3-phosphate acyltransferase esterifies an acyl-group to the sn-1 position of sn-glycerol 3-phosphate to form 1-acyl-sn-glycerol 3-phosphate (lysophosphatidic acid or LPA). The next three steps are localized to the endoplasmic reticulum membrane. The enzyme 1-acyl-sn-glycerol-3-phosphate acyltransferase converts LPA into phosphatidic acid (1,2-diacyl-sn-glycerol 3-phosphate) by esterifying an acyl-group to the sn-2 position of the glycerol backbone. Next, magnesium-dependent phosphatidate phosphatase catalyzes the conversion of phosphatidic acid into diacylglycerol. Last, the enzyme diacylglycerol O-acyltransferase synthesizes triacylglycerol from diacylglycerol and a fatty acyl-CoA.

References:
PMID 16305752, PMID 16276094, PMID 11860120, PMID 19393038, PMID 11827942, PMID 12077321